Streptomycin biosynthesis in Bacteroides xylanisolvens XB1A
Subsystem of Path2Models BMID000000142108, a genome-scale metabolic model of Bacteroides xylanisolvens XB1A. It holds 7 reactions and 15 genes.
The model assigns no subsystems; reactions are grouped by the KEGG pathway of their KEGG reaction, so a group may be only a fragment of its pathway. Arrows are two-way because the pipeline did not curate directions.

reaction | equation | compartment | EC | gene rule | PMID
MNXR2720_i: ATP:D-glucose 6-phosphotransferase | H(+) + beta-D-glucose 6-phosphate(2-) + ADP <=> ATP + D-glucopyranose | intracellular | 2.7.1.1, 2.7.1.2 | BXY_17300 or BXY_26120 or BXY_37610 or BXY_18040 | -
MNXR60386_i: 1D-myo-inositol-3-phosphate lyase (isomerizing) | beta-D-glucose 6-phosphate(2-) <=> 1D-myo-inositol 3-phosphate(2-) | intracellular | 5.5.1.4 | BXY_45430 | -
MNXR3546_i: 1D-myo-Inositol 3-phosphate phosphohydrolase | H2O + 1D-myo-inositol 3-phosphate(2-) <=> myo-inositol + phosphate | intracellular | 3.1.3.25 | BXY_19350 | -
MNXR19172_i: dTDP-6-deoxy-L-talose:NADP+ 4-oxidoreductase | H(+) + dTDP-4-dehydro-6-deoxy-L-mannose(2-) + NADPH <=> NADP(+) + dTDP-6-deoxy-beta-L-mannose | intracellular | 1.1.1.133, 1.1.1.134 | BXY_02780 or BXY_03030 or BXY_47070 | -
MNXR20325_i: dTDP-4-dehydro-6-deoxy-D-glucose 3,5-epimerase | dTDP-4-dehydro-6-deoxy-L-mannose(2-) <=> dTDP-4-dehydro-6-deoxy-alpha-D-glucose | intracellular | 5.1.3.13 | BXY_05500 | -
MNXR5009_i: dTDPglucose 4,6-hydro-lyase | H2O + dTDP-4-dehydro-6-deoxy-alpha-D-glucose <=> dTDP-alpha-D-glucose | intracellular | 4.2.1.46 | BXY_03040 or BXY_06780 or BXY_13580 | -
MNXR31449_i: dTTP:alpha-D-glucose-1-phosphate thymidylyltransferase | H(+) + diphosphate(3-) + dTDP-alpha-D-glucose <=> H(+) + dTTP(3-) + alpha-D-glucose 1-phosphate(2-) | intracellular | 2.7.7.24, 2.7.7.33 | BXY_03010 or BXY_13590 | -